# Biosynthesis of nucleotide sugars - Mannheimia haemolytica 89010807N lktA-
KEGG pathway mhay01250
Organism: Mannheimia haemolytica 89010807N lktA- (Prokaryotes > Bacteria > other Gammaproteobacteria > Mannheimia)
Genes are placed on KEGG's reference pathway by orthology. The organism may not use every step.
Class: Pathway map

UDP-MurNAc biosynthesis, Fru-6P => UDP-MurNAc (module M00995, complete in this genome):
Step 1: D-Fructose 6-phosphate => D-Glucosamine 6-phosphate. L-Glutamine + D-Fructose 6-phosphate <=> L-Glutamate + D-Glucosamine 6-phosphate (R00768, EC 2.6.1.16). Catalysed by glutamine---fructose-6-phosphate transaminase (isomerizing): VK67_13055.
Step 2: D-Glucosamine 6-phosphate => alpha-D-Glucosamine 1-phosphate. alpha-D-Glucosamine 1-phosphate <=> D-Glucosamine 6-phosphate (R02060, EC 5.4.2.10). Catalysed by phosphoglucosamine mutase: glmM (VK67_11650).
Step 3: alpha-D-Glucosamine 1-phosphate => N-Acetyl-alpha-D-glucosamine 1-phosphate. Acetyl-CoA + alpha-D-Glucosamine 1-phosphate <=> CoA + N-Acetyl-alpha-D-glucosamine 1-phosphate (R05332, EC 2.3.1.157). Catalysed by bifunctional UDP-N-acetylglucosamine pyrophosphorylase / glucosamine-1-phosphate N-acetyltransferase: glmU (VK67_07810).
Step 4: N-Acetyl-alpha-D-glucosamine 1-phosphate => UDP-N-acetyl-alpha-D-glucosamine. UTP + N-Acetyl-alpha-D-glucosamine 1-phosphate <=> Diphosphate + UDP-N-acetyl-alpha-D-glucosamine (R00416, EC 2.7.7.23). Catalysed by bifunctional UDP-N-acetylglucosamine pyrophosphorylase / glucosamine-1-phosphate N-acetyltransferase: glmU.
Step 5: UDP-N-acetyl-alpha-D-glucosamine => UDP-N-acetyl-3-(1-carboxyvinyl)-D-glucosamine. Phosphoenolpyruvate + UDP-N-acetyl-alpha-D-glucosamine <=> UDP-N-acetyl-3-(1-carboxyvinyl)-D-glucosamine + Orthophosphate (R00660, EC 2.5.1.7). Catalysed by UDP-N-acetylglucosamine 1-carboxyvinyltransferase: VK67_10990.
Step 6: UDP-N-acetyl-3-(1-carboxyvinyl)-D-glucosamine => UDP-N-acetylmuramate. UDP-N-acetylmuramate + NAD+ <=> UDP-N-acetyl-3-(1-carboxyvinyl)-D-glucosamine + NADH + H+ (R03191, EC 1.3.1.98). Catalysed by UDP-N-acetylmuramate dehydrogenase: murB (VK67_12285). Alternatively: UDP-N-acetylmuramate + NADP+ <=> UDP-N-acetyl-3-(1-carboxyvinyl)-D-glucosamine + NADPH + H+ (R03192, EC 1.3.1.98). Catalysed by UDP-N-acetylmuramate dehydrogenase: murB.

ADP-LDmanHep biosynthesis, sedoheptulose-7P => ADP-LDmanHep (module M00064, complete in this genome):
Step 1: Sedoheptulose 7-phosphate <=> D-glycero-beta-D-manno-Heptose 7-phosphate (R05645, EC 5.3.1.28). Catalysed by D-sedoheptulose 7-phosphate isomerase: gmhA (VK67_06130).
Step 2: D-glycero-beta-D-manno-Heptose 7-phosphate => D-glycero-beta-D-manno-Heptose 1,7-bisphosphate. ATP + D-glycero-beta-D-manno-Heptose 7-phosphate <=> ADP + D-glycero-beta-D-manno-Heptose 1,7-bisphosphate (R05646, EC 2.7.1.167). Catalysed by D-beta-D-heptose 7-phosphate kinase / D-beta-D-heptose 1-phosphate adenosyltransferase: VK67_09430.
Step 3: D-glycero-beta-D-manno-Heptose 1,7-bisphosphate => D-glycero-beta-D-manno-Heptose 1-phosphate. D-glycero-beta-D-manno-Heptose 1,7-bisphosphate + H2O <=> D-glycero-beta-D-manno-Heptose 1-phosphate + Orthophosphate (R05647, EC 3.1.3.82). Catalysed by D-glycero-D-manno-heptose 1,7-bisphosphate phosphatase: VK67_09360.
Step 4: D-glycero-beta-D-manno-Heptose 1-phosphate => ADP-D-glycero-beta-D-manno-heptose. ATP + D-glycero-beta-D-manno-Heptose 1-phosphate <=> Diphosphate + ADP-D-glycero-beta-D-manno-heptose (R05644, EC 2.7.7.70). Catalysed by D-beta-D-heptose 7-phosphate kinase / D-beta-D-heptose 1-phosphate adenosyltransferase: VK67_09430.
Step 5: ADP-D-glycero-beta-D-manno-heptose <=> ADP-L-glycero-beta-D-manno-heptose (R05176, EC 5.1.3.20). Catalysed by ADP-L-glycero-D-manno-heptose 6-epimerase: rfaD (VK67_01050).

CMP-KDO biosynthesis, ribulose-5P => CMP-KDO (module M00063, complete in this genome):
Step 1: D-Ribulose 5-phosphate => D-Arabinose 5-phosphate. D-Arabinose 5-phosphate <=> D-Ribulose 5-phosphate (R01530, EC 5.3.1.13). Catalysed by arabinose-5-phosphate isomerase: VK67_13520.
Step 2: D-Arabinose 5-phosphate => 3-Deoxy-D-manno-octulosonate 8-phosphate. 3-Deoxy-D-manno-octulosonate 8-phosphate + Orthophosphate <=> Phosphoenolpyruvate + D-Arabinose 5-phosphate + H2O (R03254, EC 2.5.1.55). Catalysed by 2-dehydro-3-deoxyphosphooctonate aldolase (KDO 8-P synthase): VK67_03125.
Step 3: 3-Deoxy-D-manno-octulosonate 8-phosphate => 3-Deoxy-D-manno-octulosonate. 3-Deoxy-D-manno-octulosonate 8-phosphate + H2O <=> 3-Deoxy-D-manno-octulosonate + Orthophosphate (R03350, EC 3.1.3.45). Catalysed by 3-deoxy-D-manno-octulosonate 8-phosphate phosphatase (KDO 8-P phosphatase): VK67_02270.
Step 4: 3-Deoxy-D-manno-octulosonate => CMP-3-deoxy-D-manno-octulosonate. CTP + 3-Deoxy-D-manno-octulosonate <=> Diphosphate + CMP-3-deoxy-D-manno-octulosonate (R03351, EC 2.7.7.38). Catalysed by 3-deoxy-manno-octulosonate cytidylyltransferase (CMP-KDO synthetase): VK67_03540.

CMP-Neu5Ac biosynthesis, bacteria, UDP-GlcNAc => CMP-Neu5Ac (module M00922, complete in this genome):
Step 1: UDP-N-acetyl-alpha-D-glucosamine => N-Acetyl-D-mannosamine. UDP-N-acetyl-alpha-D-glucosamine + H2O <=> N-Acetyl-D-mannosamine + UDP (R00414, EC 3.2.1.183). Catalysed by UDP-N-acetylglucosamine 2-epimerase (hydrolysing): VK67_04025.
Step 2: N-Acetyl-D-mannosamine => N-Acetylneuraminate. N-Acetylneuraminate + Orthophosphate <=> N-Acetyl-D-mannosamine + Phosphoenolpyruvate + H2O (R01804, EC 2.5.1.56). Catalysed by N-acetylneuraminate synthase: VK67_04015.
Step 3: N-Acetylneuraminate <=> CMP-N-acetylneuraminate. CTP + N-Acetylneuraminate <=> Diphosphate + CMP-N-acetylneuraminate (R01117, EC 2.7.7.43). Catalysed by N-acylneuraminate cytidylyltransferase: VK67_04020.

UDP-Gal biosynthesis, Gal => UDP-Gal (module M00554, complete in this genome):
Step 1: alpha-D-Galactose => alpha-D-Galactose 1-phosphate. ATP + alpha-D-Galactose <=> ADP + alpha-D-Galactose 1-phosphate (R01092, EC 2.7.1.6). Catalysed by galactokinase: VK67_10050.
Step 2: alpha-D-Galactose 1-phosphate => UDP-alpha-D-galactose. UDP-glucose + alpha-D-Galactose 1-phosphate <=> D-Glucose 1-phosphate + UDP-alpha-D-galactose (R00955, EC 2.7.7.12). Catalysed by UDPglucose--hexose-1-phosphate uridylyltransferase: VK67_10045.

UDP-ManNAcA biosynthesis, UDP-GlcNAc => UDP-ManNAcA (module M01014, complete in this genome):
Step 1: UDP-N-acetyl-alpha-D-glucosamine <=> UDP-N-acetyl-D-mannosamine (R00420, EC 5.1.3.14). Catalysed by UDP-N-acetylglucosamine 2-epimerase (non-hydrolysing): VK67_00360.
Step 2: UDP-N-acetyl-D-mannosamine => UDP-N-acetyl-D-mannosaminouronate. UDP-N-acetyl-D-mannosamine + 2 NAD+ + H2O <=> UDP-N-acetyl-D-mannosaminouronate + 2 NADH + 2 H+ (R03317, EC 1.1.1.336). Catalysed by UDP-N-acetyl-D-mannosaminuronic acid dehydrogenase: VK67_00355, VK67_01265.

GDP-DDmanHep biosynthesis, sedoheptulose-7P => GDP-DDmanHep (module M01028, partly present):
Step 1: Sedoheptulose 7-phosphate <=> D-glycero-alpha-D-manno-Heptose 7-phosphate (R09769, EC 5.3.1.28). Catalysed by D-sedoheptulose 7-phosphate isomerase: gmhA.
Step 2: D-glycero-alpha-D-manno-Heptose 7-phosphate => D-glycero-alpha-D-manno-Heptose 1,7-bisphosphate. Reaction R09770. No gene is listed for this step.
Step 3: D-glycero-alpha-D-manno-Heptose 1,7-bisphosphate => D-glycero-alpha-D-manno-Heptose 1-phosphate. D-glycero-alpha-D-manno-Heptose 1,7-bisphosphate + H2O <=> D-glycero-alpha-D-manno-Heptose 1-phosphate + Orthophosphate (R09771, EC 3.1.3.83). Catalysed by D-glycero-D-manno-heptose 1,7-bisphosphate phosphatase: VK67_09360.
Step 4: D-glycero-alpha-D-manno-Heptose 1-phosphate => GDP-D-glycero-alpha-D-manno-heptose. Reaction R09772. No gene is listed for this step.

dTDP-D-Fuc4NAc biosynthesis, Glc-1P => dTDP-D-Fuc4NAc (module M01025, partly present):
Step 1: D-Glucose 1-phosphate => dTDP-glucose. Reaction R02328. No gene is listed for this step.
Step 2: dTDP-glucose => dTDP-4-oxo-6-deoxy-D-glucose. dTDP-glucose <=> dTDP-4-oxo-6-deoxy-D-glucose + H2O (R06513, EC 4.2.1.46). Catalysed by dTDP-glucose 4,6-dehydratase: VK67_11715.
Step 3: dTDP-4-oxo-6-deoxy-D-glucose => dTDP-4-amino-4,6-dideoxy-D-galactose. Reaction R04438. No gene is listed for this step.
Step 4: dTDP-4-amino-4,6-dideoxy-D-galactose => dTDP-4-acetamido-4,6-dideoxy-alpha-D-galactose. Acetyl-CoA + dTDP-4-amino-4,6-dideoxy-D-galactose <=> CoA + dTDP-4-acetamido-4,6-dideoxy-alpha-D-galactose (R10142, EC 2.3.1.210). Catalysed by dTDP-4-amino-4,6-dideoxy-D-galactose acyltransferase: VK67_01270.

Further reactions:
* N-Acetyl-D-mannosamine 6-phosphate => N-Acetylneuraminate 9-phosphate. N-Acetylneuraminate 9-phosphate + Orthophosphate <=> N-Acetyl-D-mannosamine 6-phosphate + Phosphoenolpyruvate + H2O (R04435, EC 2.5.1.56). Catalysed by N-acetylneuraminate synthase: VK67_04015.
* D-Mannose 6-phosphate <=> D-Mannose 1-phosphate (R01818, EC 5.4.2.8). Catalysed by phosphomannomutase: VK67_00380.
* 1,6-Anhydro-N-acetyl-beta-muramate => N-Acetylmuramic acid 6-phosphate. ATP + 1,6-Anhydro-N-acetyl-beta-muramate + H2O <=> ADP + N-Acetylmuramic acid 6-phosphate (R12755, EC 2.7.1.170). Catalysed by anhydro-N-acetylmuramic acid kinase: VK67_09350.
* N-Acetyl-D-glucosamine => N-Acetyl-D-glucosamine 6-phosphate. ATP + N-Acetyl-D-glucosamine <=> ADP + N-Acetyl-D-glucosamine 6-phosphate (R01201, EC 2.7.1.59). Catalysed by N-acetylglucosamine kinase: VK67_08405.
* UDP-glucose <=> UDP-alpha-D-galactose (R00291, EC 5.1.3.2). Catalysed by UDP-glucose 4-epimerase: VK67_10530.
* D-Glucose 1-phosphate => ADP-glucose. ATP + D-Glucose 1-phosphate <=> Diphosphate + ADP-glucose (R00948, EC 2.7.7.27). Catalysed by glucose-1-phosphate adenylyltransferase: glgC (VK67_08600).
* alpha-D-Glucose 6-phosphate <=> D-Fructose 6-phosphate (R13199, EC 5.3.1.9). Catalysed by glucose-6-phosphate isomerase: VK67_03935.
* D-Fructose => D-Fructose 6-phosphate. ATP + D-Fructose <=> ADP + D-Fructose 6-phosphate (R00760, EC 2.7.1.4). Catalysed by fructokinase: VK67_11810.

Modules complete in this genome:
* CMP-KDO biosynthesis, ribulose-5P => CMP-KDO (M00063)
* ADP-LDmanHep biosynthesis, sedoheptulose-7P => ADP-LDmanHep (M00064)
* UDP-Gal biosynthesis, Gal => UDP-Gal (M00554)
* CMP-Neu5Ac biosynthesis, bacteria, UDP-GlcNAc => CMP-Neu5Ac (M00922)
* UDP-GlcNAc biosynthesis, prokaryotes, Fru-6P => UDP-GlcNAc (M00909)
* UDP-MurNAc biosynthesis, Fru-6P => UDP-MurNAc (M00995)
* UDP-ManNAcA biosynthesis, UDP-GlcNAc => UDP-ManNAcA (M01014)
